Benzoxazinoid biosynthesis in Salmonella enterica subsp. enterica serovar Heidelberg str. B182
Subsystem of Path2Models BMID000000142085, a genome-scale metabolic model of Salmonella enterica subsp. enterica serovar Heidelberg str. B182. It holds 1 reaction and 3 genes.
The model assigns no subsystems; reactions are grouped by the KEGG pathway of their KEGG reaction, so a group may be only a fragment of its pathway. Arrows are two-way because the pipeline did not curate directions.

reaction | equation | compartment | EC | gene rule | PMID
(1S,2R)-1-C-(indol-3-yl)glycerol 3-phosphate D-glyceraldehyde-3-phosphate-lyase | indole + D-glyceraldehyde 3-phosphate ⇌ (1S,2R)-1-C-(indol-3-yl)glycerol 3-phosphate(2-) | intracellular | 4.1.2.8, 4.2.1.20 | SU5_02335 or MetaCyc_GH9O_1515_MONOMER or MetaCyc_GH9O_1516_MONOMER | -